# Cardiolipin Biosynthesis CL(22:5(7Z,10Z,13Z,16Z,19Z)/22:5(4Z,7Z,10Z,13Z,16Z)/14:0/16:1(9Z)) (SMP0254247)

Organism: Homo sapiens
Category: Metabolite Pathway / Metabolic

## Summary
Cardiolipin (CL) is an important component of the inner mitochondrial membrane where it constitutes about 20% of the total lipid composition. It is essential for the optimal function of numerous enzymes that are involved in mitochondrial energy metabolism (Wikipedia). Cardiolipin biosynthesis occurs mainly in the mitochondria, but there also exists an alternative synthesis route for CDP-diacylglycerol that takes place in the endoplasmic reticulum. This second route may supplement this pathway. All membrane-localized enzymes are coloured dark green in the image. First, dihydroxyacetone phosphate (or glycerone phosphate) from glycolysis is used by the cytosolic enzyme glycerol-3-phosphate dehydrogenase [NAD(+)] to synthesize sn-glycerol 3-phosphate. Second, the mitochondrial outer membrane enzyme glycerol-3-phosphate acyltransferase esterifies an acyl-group to the sn-1 position of sn-glycerol 3-phosphate to form 1-acyl-sn-glycerol 3-phosphate (lysophosphatidic acid or LPA). Third, the enzyme 1-acyl-sn-glycerol-3-phosphate acyltransferase converts LPA into phosphatidic acid (PA or 1,2-diacyl-sn-glycerol 3-phosphate) by esterifying an acyl-group to the sn-2 position of the glycerol backbone. PA is then transferred to the inner mitochondrial membrane to continue cardiolipin synthesis. Fourth, magnesium-dependent phosphatidate cytidylyltransferase catalyzes the conversion of PA into CDP-diacylglycerol. Fifth, CDP-diacylglycerol--glycerol-3-phosphate 3-phosphatidyltransferase synthesizes phosphatidylglycerophosphate (PGP). Sixth, phosphatidylglycerophosphatase and protein-tyrosine phosphatase dephosphorylates PGP to form phosphatidylglycerol (PG). Last, cardiolipin synthase catalyzes the synthesis of cardiolipin by transferring a phosphatidyl group from a second CDP-diacylglycerol to PG. It requires a divalent metal cation cofactor.

## References
PMID 16678169, PMID 21173190, PMID 22409430, PMID 18238778, PMID 16460752, PMID 24549054, PMID 7772607, PMID 14702039, PMID 17974005